One subsystem of AAA278O22_SEED_model (joshamilton/Hamilton_acI_2017), a genome-scale metabolic model of an organism or community that the file does not name: 8 reactions and 5 genes.
The model file names no subsystems; reactions are grouped by the subsystem or pathway that their identifiers have in BiGG, VMH, KEGG or MetaCyc, so a group may be only a fragment of its pathway.

- 5-Amino-6--5-phosphoribitylaminouracil + NADP <=> H+ + 5-Amino-6--5-phosphoribosylaminouracil + NADPH in the cytosol_0. 5-amino-6-(5-phosphoribitylamino)uracil:NADP+ 1'-oxidoreductase (EC 1.1.1.193), encoded by AAA278O22_CDS_1761.
- 3 H2O + GTP => 2,5-Diamino-6-(5'-phosphoribosylamino)-4-pyrimidineone + H+ + PPi + Formate in the cytosol_0. GTP 7,8-8,9-dihydrolase (pyrophosphate-forming) (EC 3.5.4.25), encoded by AAA278O22_CDS_1759.
- 2,5-Diamino-6-(5'-phosphoribosylamino)-4-pyrimidineone + H+ + H2O => 5-Amino-6--5-phosphoribosylaminouracil + NH3 in the cytosol_0. 2,5-Diamino-6-hydroxy-4-(5-phosphoribosylamino)-pyrimidine (EC 3.5.4.26), encoded by AAA278O22_CDS_1761 and AAA278O22_CDS_1761.
- D-Ribulose5-phosphate => H+ + 3-4-dihydroxy-2-butanone4-phosphate + Formate in the cytosol_0. 3,4-Dihydroxy-2-butanone 4-phosphate synthase (EC 4.1.99.12), encoded by AAA278O22_CDS_1759 and AAA278O22_CDS_1759.
- 4--1-D-Ribitylamino-5-aminouracil + 3-4-dihydroxy-2-butanone4-phosphate <=> 6-7-Dimethyl-8--1-D-ribityllumazine + H+ + 2 H2O + Phosphate in the cytosol_0. 6,7-Dimethyl-8-(1-D-ribityl)lumazine:6,7-dimethyl-8-(1-D-ribityl) (EC 2.5.1.9), encoded by AAA278O22_CDS_1758.
- 2 6-7-Dimethyl-8--1-D-ribityllumazine => 4--1-D-Ribitylamino-5-aminouracil + Riboflavin in the cytosol_0. 6,7-Dimethyl-8-(1-D-ribityl)lumazine:6,7-dimethyl-8-(1-D-ribityl) (EC 2.5.1.9), encoded by AAA278O22_CDS_1760.
- ATP + Riboflavin <=> FMN + ADP in the cytosol_0. ATP:riboflavin 5'-phosphotransferase (EC 2.7.1.26), encoded by AAA278O22_CDS_1521 and AAA278O22_CDS_1521.
- ATP + FMN => FAD + PPi in the cytosol_0. ATP:FMN adenylyltransferase (EC 2.7.7.2), encoded by AAA278O22_CDS_1521 and AAA278O22_CDS_1521.

Subsystem: Riboflavin metabolism